Reactions with no subsystem in an organism or community that the file does not name (part 29 of 167)
Subsystem of consensus_com (YunliEricHsieh/IMIC), a genome-scale metabolic model of an organism or community that the file does not name. It holds 47517 reactions and 12005 genes.

- MNXM1102128 + MNXM7539 => MNXM1104702 + MNXM7960 in the cytosol_3. MNXR144715_c3_r, encoded by HLX45_14455.
- MNXM2902 + MNXM1104702 => MNXM1102128 + MNXM7541 in the cytosol_3. MNXR144710_c3, encoded by HLX45_11370 and HLX45_05900.
- MNXM1102128 + MNXM7541 => MNXM2902 + MNXM1104702 in the cytosol_3. MNXR144710_c3_r, encoded by HLX45_04485 and HLX45_04480.
- MNXM2902 + MNXM3 => MNXM1 + MNXM40333 + MNXM737414 in the cytosol_3. MNXR97092_c3, encoded by HLX45_03095.
- 2 MNXM1 + MNXM1168 + 2 MNXM169 => H2O + MNXM606 + 2 MNXM178 in the cytosol_3. MNXR177766_c3, encoded by HLX45_14715.
- H2O + MNXM606 + MNXM1105930 => 2 MNXM1 + MNXM1168 + MNXM1107626 in the cytosol_3. MNXR192291_c3, no gene assigned.
- 2 MNXM1 + MNXM1168 + MNXM1107626 => H2O + MNXM606 + MNXM1105930 in the cytosol_3. MNXR192291_c3_r, no gene assigned.
- MNXM1168 + MNXM727373 => H2O + MNXM606 + MNXM727363 in the cytosol_3. MNXR145182_c3, encoded by HLX45_13830.
- 2 MNXM490899 + MNXM727363 => MNXM729383 + MNXM727373 in the cytosol_3. MNXR145133_c3_r, encoded by HLX45_10505.
- MNXM729383 + MNXM727373 => 2 MNXM490899 + MNXM727363 in the cytosol_3. MNXR145133_c3, encoded by HLX45_03465 or HLX45_05670 or HLX45_08590 or HLX45_10470.
- H2O + MNXM490899 => MNXM741173 + MNXM683 in the cytosol_3. MNXR100136_c3, encoded by HLX45_01410 and HLX45_07880 and HLX45_07875.
- H2O + MNXM683 => MNXM738068 + MNXM29 in the cytosol_3. MNXR95828_c3, encoded by HLX45_07210 or HLX45_07215 or (HLX45_07210 and HLX45_07215).
- MNXM1 + MNXM29 + MNXM741253 => MNXM13 + MNXM740461 in the cytosol_3. MNXR144963_c3, no gene assigned.
- MNXM1108206 + MNXM29 => H2O + MNXM731368 in the cytosol_3. MNXR154646_c3_r, encoded by HLX45_02925.
- H2O + MNXM731368 => MNXM1108206 + MNXM29 in the cytosol_3. MNXR154646_c3, encoded by HLX45_02925.
- MNXM3 + MNXM1108206 + MNXM737371 => MNXM1 + MNXM9 + MNXM40333 + MNXM1104647 in the cytosol_3. MNXR192576_c3, encoded by HLX45_02350.
- MNXM1104647 => MNXM737340 + MNXM1103365 in the cytosol_3. MNXR189171_c3, no gene assigned.
- MNXM737340 + MNXM1103365 => MNXM1104647 in the cytosol_3. MNXR189171_c3_r, encoded by HLX45_15525.
- MNXM737340 + MNXM223 => MNXM25 + MNXM509 in the cytosol_3. MNXR99637_c3, encoded by HLX45_02095 or HLX45_05965 or HLX45_10565 or HLX45_10705.
- MNXM25 + MNXM618 => MNXM1 + MNXM1104774 + MNXM291 in the cytosol_3. MNXR107052_c3_r, encoded by HLX45_01215 or HLX45_01935 or HLX45_07625.
- MNXM1104774 + MNXM26 => MNXM25 + MNXM1104266 in the cytosol_3. MNXR188880_c3_r, encoded by HLX45_01400 or HLX45_02140 or HLX45_05525 or HLX45_06820 or HLX45_07510 or HLX45_13045 or HLX45_13260.
- 2 MNXM1104266 => MNXM727276 + MNXM1103802 in the cytosol_3. MNXR190494_c3, encoded by HLX45_07365.
- MNXM3 + MNXM727276 + MNXM4587 => MNXM11 + MNXM728294 + MNXM5742 in the cytosol_3. MNXR134819_c3, encoded by HLX45_04145.
- MNXM5742 + MNXM9603 => MNXM1 + MNXM727276 + MNXM6573 in the cytosol_3. MNXR136211_c3, no gene assigned.
- MNXM1 + MNXM731940 => MNXM13 + MNXM727677 in the cytosol_3. MNXR145493_c3, encoded by HLX45_14715.
- MNXM727276 + MNXM727677 => MNXM1104266 + MNXM740696 in the cytosol_3. MNXR152849_c3_r, encoded by HLX45_14905.
- MNXM1104266 + MNXM1106160 => MNXM727276 + MNXM1104572 in the cytosol_3. MNXR190507_c3_r, spontaneous (no gene).
- MNXM3 + MNXM727276 + MNXM734130 => MNXM11 + MNXM728294 + MNXM5741 in the cytosol_3. MNXR134820_c3, encoded by HLX45_00505 or HLX45_06190.
- MNXM5741 + MNXM9620 => MNXM1 + MNXM727276 + MNXM6580 in the cytosol_3. MNXR136210_c3, no gene assigned.
- MNXM1 + MNXM83 + MNXM1102546 => MNXM11 + MNXM7283 in the cytosol_3. MNXR112247_c3, no gene assigned.
- MNXM83 + MNXM7283 => MNXM1 + MNXM11 + MNXM7286 in the cytosol_3. MNXR112248_c3, encoded by HLX45_08375.
- MNXM1 + MNXM738702 + MNXM17203 => MNXM5 + MNXM8527 in the cytosol_3. MNXR182036_c3, encoded by HLX45_11895.
- MNXM5 + MNXM732880 => MNXM1 + MNXM738702 + MNXM734859 in the cytosol_3. MNXR153007_c3_r, encoded by HLX45_15555.
- MNXM1 + MNXM3 + MNXM39 => H2O + MNXM13 + MNXM286 in the cytosol_3. rxn90013_c3, encoded by HLX45_04770.
- MNXM8 + MNXM286 => MNXM1 + MNXM5 + MNXM735047 in the cytosol_3. MNXR101884_c3, encoded by HLX45_02600.
- MNXM1 + MNXM39 + MNXM1103718 => H2O + MNXM13 + MNXM360 in the cytosol_3. rxn90014_c3, encoded by HLX45_04770.
- H2O + MNXM360 => MNXM1 + MNXM11 + MNXM266 in the cytosol_3. MNXR97203_c3, encoded by HLX45_09435.
- MNXM1 + MNXM1103553 + MNXM39 => H2O + MNXM13 + MNXM344 in the cytosol_3. rxn90015_c3, encoded by HLX45_07895.
- H2O + MNXM344 => MNXM1 + MNXM11 + MNXM736654 in the cytosol_3. MNXR145803_c3, encoded by HLX45_06435.
- MNXM1 + MNXM39 + MNXM1101474 => H2O + MNXM13 + MNXM452 in the cytosol_3. rxn90016_c3, encoded by HLX45_00295 and HLX45_00300 and HLX45_00305.
- H2O + MNXM452 => MNXM1 + MNXM11 + MNXM234 in the cytosol_3. MNXR97822_c3, encoded by HLX45_03260.
- MNXM1 + MNXM10103 + MNXM735592 => MNXM1104082 + MNXM735910 in the cytosol_3. rxn90079_c3, encoded by HLX45_00780.
- MNXM1 + MNXM163192 + MNXM727182 => MNXM1103837 + cpd90013 in the cytosol_3. rxn90080_c3, encoded by HLX45_06065 or HLX45_10955.
- MNXM1 + MNXM738702 + MNXM69 => MNXM5 + MNXM222 in the cytosol_3. MNXR100332_c3, encoded by HLX45_11295.
- MNXM735438 + MNXM222 => MNXM732620 + MNXM69 in the cytosol_3. MNXR100338_c3, encoded by HLX45_12075.
- MNXM25 + MNXM69 => MNXM162 in the cytosol_3. MNXR191124_c3_r, encoded by HLX45_05800.
- MNXM8 + MNXM162 => MNXM10 + MNXM20 + MNXM13 in the cytosol_3. MNXR115984_c3, encoded by HLX45_08530 or HLX45_13120.
- MNXM20 + MNXM741553 => MNXM741173 + MNXM315 in the cytosol_3. MNXR146599_c3, encoded by HLX45_00090 or HLX45_09650.
- MNXM741173 + MNXM315 => MNXM20 + MNXM741553 in the cytosol_3. MNXR146599_c3_r, encoded by HLX45_01320 or HLX45_07520.
- MNXM20 + MNXM738068 => MNXM741173 + MNXM1214 in the cytosol_3. MNXR153293_c3, encoded by HLX45_01400 or HLX45_02140 or HLX45_05525 or HLX45_06820 or HLX45_07510 or HLX45_13045 or HLX45_13260.
- MNXM741173 + MNXM1214 => MNXM20 + MNXM738068 in the cytosol_3. MNXR153293_c3_r, encoded by HLX45_07255.
- MNXM20 + MNXM118 => MNXM741173 + MNXM422 in the cytosol_3. MNXR103337_c3, no gene assigned.
- MNXM422 => H2O + MNXM1880 in the cytosol_3. MNXR103470_c3, encoded by HLX45_13045.
- 2 H2O + MNXM8 + MNXM1880 => 2 MNXM1 + MNXM10 + MNXM192 in the cytosol_3. MNXR114986_c3, encoded by HLX45_12355.
- MNXM1 + MNXM728548 + MNXM734522 => MNXM740696 + MNXM737416 in the cytosol_3. MNXR151279_c3, encoded by HLX45_04770.
- MNXM1103718 + MNXM737416 => MNXM1 + MNXM11 + MNXM736330 in the cytosol_3. MNXR153303_c3, encoded by HLX45_08380.
- H2O + MNXM1 + MNXM2073 => MNXM729302 + MNXM737266 in the cytosol_3. MNXR152979_c3, encoded by HLX45_09185.
- MNXM729302 + MNXM737266 => H2O + MNXM1 + MNXM2073 in the cytosol_3. MNXR152979_c3_r, encoded by HLX45_02430.
- MNXM1 + MNXM727276 + MNXM7607 => MNXM1104352 + MNXM740696 in the cytosol_3. MNXR134954_c3, encoded by HLX45_02925 or HLX45_08620.
- 2 MNXM1 + MNXM742 => MNXM13 + MNXM729302 in the cytosol_3. MNXR96481_c3, encoded by HLX45_12910.
- MNXM1104899 + MNXM729302 => H2O + MNXM1 + MNXM4998 in the cytosol_3. MNXR113383_c3_r, encoded by HLX45_05280.
- MNXM1 + MNXM738702 + MNXM10116 => MNXM5 + MNXM10035 in the cytosol_3. MNXR134956_c3, encoded by HLX45_02195 and HLX45_09170.
- MNXM10035 => H2O + MNXM9168 in the cytosol_3. MNXR134957_c3, encoded by HLX45_09185.
- H2O + MNXM9168 => MNXM10035 in the cytosol_3. MNXR134957_c3_r, encoded by HLX45_03290 and HLX45_10240.
- MNXM5 + MNXM10035 => MNXM1 + MNXM738702 + MNXM10116 in the cytosol_3. MNXR134956_c3_r, encoded by HLX45_04485 and HLX45_04480.
- 2 MNXM1 + MNXM11395 => MNXM13 + MNXM7306 in the cytosol_3. MNXR136233_c3, encoded by HLX45_12910.
- 2 MNXM1 + MNXM11361 => MNXM13 + MNXM7295 in the cytosol_3. MNXR136232_c3, encoded by HLX45_14455.
- 2 MNXM1 + MNXM11397 => MNXM13 + MNXM7307 in the cytosol_3. MNXR136231_c3, encoded by HLX45_03510.
- 2 MNXM1 + MNXM11399 => MNXM13 + MNXM7308 in the cytosol_3. MNXR136230_c3, encoded by HLX45_00710 and HLX45_00705 and HLX45_06200 and HLX45_06195.
- 2 MNXM1 + MNXM11359 => MNXM13 + MNXM7294 in the cytosol_3. MNXR136229_c3, encoded by HLX45_14455.
- 2 MNXM1 + MNXM66 + MNXM728537 => MNXM740696 + MNXM732966 in the cytosol_3. MNXR135827_c3, encoded by HLX45_07625.
- MNXM728537 + MNXM732966 => MNXM740696 + MNXM731669 in the cytosol_3. MNXR135726_c3, no gene assigned.
- MNXM1103718 + MNXM731669 => MNXM1 + MNXM11 + MNXM734067 in the cytosol_3. MNXR153306_c3, encoded by HLX45_08380.
- 2 MNXM1 + MNXM11393 => MNXM13 + MNXM7305 in the cytosol_3. MNXR136228_c3, encoded by HLX45_02450.
- 2 MNXM1 + MNXM1101289 + MNXM2758 => MNXM11 + MNXM13 + MNXM662 in the cytosol_3. MNXR114610_c3, encoded by HLX45_02035.
- H2O + MNXM662 => MNXM9 + MNXM730135 in the cytosol_3. MNXR104823_c3, encoded by HLX45_01215 or HLX45_01935 or HLX45_07625.
- MNXM3 + MNXM730135 => MNXM1 + MNXM728294 + MNXM256 in the cytosol_3. MNXR104886_c3, encoded by HLX45_13025.
- H2O + MNXM1 + MNXM4998 => MNXM1104899 + MNXM729302 in the cytosol_3. MNXR113383_c3, encoded by HLX45_11985.
- MNXM1 + MNXM741439 => MNXM13 + MNXM124 in the cytosol_3. MNXR153280_c3, encoded by HLX45_05280.
- MNXM1 + MNXM738702 + MNXM725938 => MNXM5 + MNXM725916 in the cytosol_3. MNXR150756_c3, encoded by HLX45_03500.
- MNXM5 + MNXM1103936 => MNXM1 + MNXM738702 + MNXM281 in the cytosol_3. MNXR190914_c3_r, encoded by HLX45_08310.
- 2 MNXM1 + MNXM1101289 + MNXM4961 => MNXM11 + MNXM13 + MNXM662 in the cytosol_3. MNXR114031_c3, encoded by HLX45_07725.
- MNXM3 + MNXM662 => MNXM40333 + MNXM256 in the cytosol_3. MNXR104907_c3, spontaneous (no gene).
- MNXM40333 + MNXM1103553 => MNXM3 + MNXM1103285 in the cytosol_3. MNXR190718_c3_r, encoded by HLX45_02810.
- MNXM1103285 + MNXM735047 => MNXM286 + MNXM1101285 in the cytosol_3. MNXR188121_c3_r, no gene assigned.
- MNXM1 + MNXM1101285 + MNXM1104551 => MNXM1101279 + MNXM729592 in the cytosol_3. MNXR152878_c3_r, no gene assigned.
- H2O + MNXM286 => MNXM1 + MNXM11 + MNXM432 in the cytosol_3. MNXR97173_c3, encoded by HLX45_09435.
- H2O + MNXM1 + MNXM957 => MNXM1714 in the cytosol_3. MNXR108046_c3_r, no gene assigned.
- MNXM1714 => H2O + MNXM1 + MNXM957 in the cytosol_3. MNXR108046_c3, no gene assigned.
- MNXM1 + MNXM738702 + MNXM75 => MNXM5 + MNXM1108092 in the cytosol_3. MNXR95726_c3_r, encoded by HLX45_04325 or HLX45_07550.
- MNXM8 + MNXM1108092 => MNXM1 + MNXM10 + MNXM75 in the cytosol_3. MNXR95725_c3_r, encoded by HLX45_04325 or HLX45_07550.
- MNXM1 + MNXM465 => H2O + MNXM252 in the cytosol_3. MNXR97428_c3_r, no gene assigned.
- MNXM735438 + MNXM252 => MNXM732620 + MNXM235 in the cytosol_3. MNXR97426_c3, no gene assigned.
- MNXM1104453 + MNXM235 => MNXM11 + MNXM1103557 in the cytosol_3. MNXR188600_c3_r, encoded by HLX45_11830.
- MNXM732620 + MNXM916 => H2O + MNXM13 + MNXM792 in the cytosol_3. MNXR122198_c3, encoded by HLX45_12910.
- 3 MNXM732620 + MNXM1108136 => 3 MNXM735438 + MNXM351 in the cytosol_3. MNXR103132_c3_r, no gene assigned.
- 3 MNXM735438 + MNXM351 => 3 MNXM732620 + MNXM1108136 in the cytosol_3. MNXR103132_c3, encoded by HLX45_06020.
- H2O + MNXM735438 + MNXM731265 => MNXM729302 + MNXM732620 + MNXM1378 in the cytosol_3. MNXR145006_c3, encoded by HLX45_10490.
- MNXM735438 + MNXM1107623 + MNXM218 => 6 MNXM1 + MNXM75 + MNXM1105927 + MNXM107 in the cytosol_3. MNXR159783_c3, encoded by HLX45_09215.
- MNXM1 + MNXM738702 + MNXM158 => MNXM5 + MNXM506 in the cytosol_3. MNXR97814_c3_r, encoded by HLX45_06060 or HLX45_12980.
- H2O + MNXM506 => MNXM1 + MNXM802 in the cytosol_3. MNXR97432_c3, encoded by HLX45_08565.
- MNXM1 + MNXM738068 + MNXM29 => H2O + MNXM1093058 in the cytosol_3. MNXR157861_c3_r, encoded by HLX45_02925.
- H2O + MNXM1093058 => MNXM1 + MNXM738068 + MNXM29 in the cytosol_3. MNXR157861_c3, encoded by HLX45_11305 or HLX45_11310.
- MNXM1 + MNXM29 + MNXM1106762 => H2O + MNXM1093060 in the cytosol_3. MNXR157872_c3_r, encoded by HLX45_02925.
- H2O + MNXM1093060 => MNXM1 + MNXM29 + MNXM1106762 in the cytosol_3. MNXR157872_c3, encoded by HLX45_01310.
- H2O + MNXM8 + MNXM1106762 => MNXM1 + MNXM10 + MNXM729302 + MNXM404 in the cytosol_3. MNXR191143_c3, no gene assigned.
- MNXM1 + MNXM29 + MNXM741664 => H2O + MNXM1093062 in the cytosol_3. MNXR157881_c3_r, no gene assigned.
- H2O + MNXM1093062 => MNXM1 + MNXM29 + MNXM741664 in the cytosol_3. MNXR157881_c3, encoded by HLX45_15850.
- MNXM1 + MNXM29 + MNXM76 => H2O + MNXM1093063 in the cytosol_3. MNXR157886_c3_r, encoded by HLX45_13030.
- H2O + MNXM1093063 => MNXM1 + MNXM29 + MNXM76 in the cytosol_3. MNXR157886_c3, encoded by HLX45_07125 or HLX45_09415 or HLX45_13215.
- MNXM1 + MNXM60 => H2O + MNXM13 in the cytosol_3. MNXR100482_c3_r, encoded by HLX45_06945.
- MNXM1 + MNXM738702 + MNXM2124 => MNXM5 + MNXM737787 in the cytosol_3. MNXR101242_c3_r, no gene assigned.
- MNXM5 + 2 MNXM490899 => MNXM1 + MNXM738702 + MNXM729383 in the cytosol_3. MNXR100098_c3_r, encoded by HLX45_12345.
- 2 MNXM1 + MNXM738702 + MNXM20 => H2O + MNXM5 + MNXM770 in the cytosol_3. MNXR106443_c3_r, encoded by HLX45_05760.
- MNXM5 + MNXM602 => MNXM1 + MNXM738702 + MNXM611 in the cytosol_3. MNXR104378_c3_r, encoded by HLX45_15050.
- 2 MNXM1 + MNXM78362 => MNXM1108136 + MNXM726711 in the cytosol_3. MNXR134211_c3_r, encoded by HLX45_07555.
- MNXM726711 + MNXM740870 => 2 MNXM1 + MNXM1104857 in the cytosol_3. MNXR146432_c3, encoded by HLX45_05110.
- MNXM1 + MNXM738702 + MNXM20 + MNXM1106164 => H2O + MNXM5 + MNXM735171 in the cytosol_3. MNXR188818_c3_r, encoded by HLX45_01400 or HLX45_02140 or HLX45_05525 or HLX45_06820 or HLX45_07510 or HLX45_13045 or HLX45_13260.
- MNXM5 + MNXM727276 + MNXM2283 => MNXM1 + MNXM738702 + MNXM953 in the cytosol_3. MNXR107385_c3_r, encoded by HLX45_04325 or HLX45_07550.
- MNXM164 + 2 MNXM1 + MNXM738702 => H2O + MNXM5 + MNXM577 in the cytosol_3. MNXR106904_c3_r, encoded by HLX45_07365.
- MNXM5 + MNXM727276 + MNXM3506 => MNXM738702 + MNXM3188 in the cytosol_3. MNXR110356_c3_r, encoded by HLX45_02800.
- MNXM738702 + MNXM3188 => MNXM5 + MNXM727276 + MNXM3506 in the cytosol_3. MNXR110356_c3, encoded by HLX45_02800.
- MNXM1102072 + MNXM3506 => MNXM1 + MNXM1102167 + MNXM2283 in the cytosol_3. MNXR110363_c3, encoded by HLX45_14860 or HLX45_15770.
- MNXM1 + MNXM738702 + MNXM392 => MNXM5 + MNXM732052 in the cytosol_3. MNXR100336_c3_r, encoded by HLX45_01400 or HLX45_02140 or HLX45_05525 or HLX45_06820 or HLX45_07510 or HLX45_13045 or HLX45_13260.
- MNXM5 + MNXM5389 => MNXM1 + MNXM738702 + MNXM6837 in the cytosol_3. MNXR94943_c3_r, encoded by HLX45_04935.
- 2 MNXM1 + MNXM738702 + MNXM217 => H2O + MNXM5 + MNXM371 in the cytosol_3. MNXR106982_c3_r, encoded by HLX45_12335.
- MNXM5 + MNXM5390 => MNXM1 + MNXM738702 + MNXM6838 in the cytosol_3. MNXR94945_c3_r, encoded by HLX45_04935.
- MNXM1 + MNXM738702 + MNXM169454 => MNXM5 + MNXM737068 in the cytosol_3. MNXR146762_c3_r, no gene assigned.
- MNXM5 + MNXM6556 => MNXM1 + MNXM738702 + MNXM6839 in the cytosol_3. MNXR94947_c3_r, encoded by HLX45_04935.
- MNXM1 + MNXM738702 + MNXM461 => MNXM5 + MNXM740330 in the cytosol_3. MNXR107158_c3_r, encoded by HLX45_04325 or HLX45_07550.
- MNXM5 + MNXM735183 => MNXM1 + MNXM738702 + MNXM3491 in the cytosol_3. MNXR152668_c3_r, encoded by HLX45_04480 or HLX45_04485.
- MNXM1 + MNXM738702 + MNXM730402 => MNXM5 + MNXM1103903 in the cytosol_3. MNXR145250_c3_r, encoded by HLX45_01240 or HLX45_01635 or HLX45_12265.
- MNXM5 + MNXM6557 => MNXM1 + MNXM738702 + MNXM6840 in the cytosol_3. MNXR94949_c3_r, encoded by HLX45_04245 or HLX45_08945.
- MNXM1 + MNXM738702 + MNXM443 => MNXM5 + MNXM727276 + MNXM4498 in the cytosol_3. MNXR107242_c3_r, encoded by HLX45_01400 or HLX45_02140 or HLX45_06820 or HLX45_07510 or HLX45_13260.
- MNXM5 + MNXM5679 => MNXM1 + MNXM738702 + MNXM5959 in the cytosol_3. MNXR135778_c3_r, encoded by HLX45_02620.
- MNXM1 + MNXM738702 + MNXM406 => MNXM5 + MNXM727276 + MNXM858 in the cytosol_3. MNXR107366_c3_r, encoded by HLX45_09295 and HLX45_10810.
- MNXM5 + MNXM1469 => MNXM1 + MNXM738702 + MNXM5960 in the cytosol_3. MNXR135780_c3_r, encoded by HLX45_02620.
- MNXM1 + MNXM738702 + MNXM741173 + MNXM741240 => H2O + MNXM5 + MNXM735171 in the cytosol_3. MNXR146360_c3_r, encoded by HLX45_12665.
- MNXM5 + MNXM728537 => MNXM1 + MNXM738702 + MNXM728711 in the cytosol_3. MNXR135782_c3_r, encoded by HLX45_02620.
- MNXM1 + MNXM738702 + MNXM987 => MNXM5 + MNXM727276 + MNXM1107985 in the cytosol_3. MNXR107551_c3_r, encoded by HLX45_01320 or HLX45_07520.
- MNXM5 + MNXM162372 => MNXM1 + MNXM738702 + MNXM5961 in the cytosol_3. MNXR135784_c3_r, encoded by HLX45_02620.
- MNXM1 + MNXM738702 + MNXM737266 => H2O + MNXM5 + MNXM473 in the cytosol_3. MNXR152945_c3_r, encoded by HLX45_09085.
- MNXM5 + MNXM728703 => MNXM1 + MNXM738702 + MNXM5958 in the cytosol_3. MNXR135788_c3_r, encoded by HLX45_14905.
- MNXM1 + MNXM738702 + MNXM732881 => MNXM5 + MNXM1118 in the cytosol_3. MNXR147597_c3_r, encoded by HLX45_01240 or HLX45_01635 or HLX45_05895 or HLX45_06825 or HLX45_06975 or HLX45_09565 or HLX45_12265 or HLX45_14705.
- MNXM5 + MNXM1099 => MNXM1 + MNXM738702 + MNXM1103734 in the cytosol_3. MNXR112804_c3_r, no gene assigned.
- MNXM1 + MNXM738702 + MNXM518 => MNXM5 + MNXM1686 in the cytosol_3. MNXR107662_c3_r, encoded by HLX45_01240 or HLX45_01635 or HLX45_05895 or HLX45_06825 or HLX45_06975 or HLX45_09565 or HLX45_12265 or HLX45_14705.
- MNXM5 + MNXM741742 => MNXM1 + MNXM738702 + MNXM725936 in the cytosol_3. MNXR150752_c3_r, encoded by HLX45_02035.
- 2 MNXM1 + MNXM738702 + MNXM735208 => H2O + MNXM5 + MNXM479 in the cytosol_3. MNXR95016_c3_r, encoded by HLX45_08495.
- MNXM5 + MNXM725916 => MNXM1 + MNXM738702 + MNXM725938 in the cytosol_3. MNXR150756_c3_r, encoded by HLX45_14360.
- MNXM1 + MNXM124865 + MNXM1105116 => MNXM727657 + MNXM738067 in the cytosol_3. MNXR147878_c3_r, encoded by HLX45_01400 or HLX45_02140 or HLX45_05525 or HLX45_06820 or HLX45_07510 or HLX45_13045 or HLX45_13260.
- MNXM727657 + MNXM738067 => MNXM1 + MNXM124865 + MNXM1105116 in the cytosol_3. MNXR147878_c3, encoded by HLX45_07195.
- MNXM741173 + MNXM1105116 => H2O + MNXM11629 in the cytosol_3. MNXR105361_c3, encoded by HLX45_06465 or HLX45_06470 or HLX45_07595.
- H2O + MNXM11629 => MNXM741173 + MNXM1105116 in the cytosol_3. MNXR105361_c3_r, encoded by HLX45_06180.
- MNXM8 + 2 MNXM741173 => MNXM1 + MNXM10 + MNXM20 + MNXM37 in the cytosol_3. MNXR100289_c3, encoded by HLX45_01365 and HLX45_01370.
- 2 MNXM1 + MNXM738702 + MNXM268 => H2O + MNXM5 + MNXM741240 in the cytosol_3. MNXR148007_c3_r, encoded by HLX45_08570.
- H2O + MNXM8 + MNXM741240 => 2 MNXM1 + MNXM10 + MNXM268 in the cytosol_3. MNXR151529_c3, encoded by HLX45_05485.
- 2 MNXM1 + MNXM738702 + MNXM645 => H2O + MNXM5 + MNXM1401 in the cytosol_3. MNXR94839_c3_r, encoded by HLX45_11095.
- MNXM1 + MNXM738702 + MNXM732894 => MNXM5 + MNXM169484 in the cytosol_3. MNXR148251_c3_r, encoded by HLX45_07180 and HLX45_07185.
- MNXM1 + MNXM1104661 => MNXM1103969 in the cytosol_3. MNXR190888_c3_r, encoded by HLX45_12980.
- MNXM1103969 => MNXM1 + MNXM1104661 in the cytosol_3. MNXR190888_c3, encoded by HLX45_12980.
- H2O + MNXM1 + MNXM1104459 => MNXM1104561 in the cytosol_3. MNXR190216_c3_r, encoded by HLX45_09585 or HLX45_13535.
- MNXM1104561 => H2O + MNXM1 + MNXM1104459 in the cytosol_3. MNXR190216_c3, encoded by HLX45_09610.
- MNXM1 + MNXM1104266 + MNXM1104459 => MNXM727276 + MNXM738151 in the cytosol_3. MNXR111674_c3_r, encoded by HLX45_04935.
- MNXM727276 + MNXM733979 => MNXM1104266 + MNXM738155 in the cytosol_3. MNXR111670_c3, encoded by HLX45_01695 or HLX45_06475 or HLX45_06805.
- MNXM1104266 + MNXM1093064 => MNXM727276 + MNXM1092868 in the cytosol_3. MNXR157846_c3_r, encoded by HLX45_02925.
- MNXM727276 + MNXM738151 => MNXM1 + MNXM1104266 + MNXM1104459 in the cytosol_3. MNXR111674_c3, encoded by HLX45_12910.
- MNXM1104266 + MNXM1277 => MNXM727276 + MNXM730606 in the cytosol_3. MNXR145929_c3_r, encoded by HLX45_10180.
- MNXM3 + MNXM727276 + MNXM750 => MNXM1 + MNXM11 + MNXM728294 + MNXM1093479 in the cytosol_3. MNXR191037_c3, encoded by HLX45_05390 or HLX45_06040 or HLX45_07695 or HLX45_08895 or HLX45_09665 or HLX45_10280 or HLX45_12970 or HLX45_14965 or HLX45_15585.
- MNXM1 + MNXM738702 + MNXM733010 => 2 H2O + MNXM5 + MNXM848 in the cytosol_3. MNXR105368_c3_r, encoded by HLX45_09020.
- 2 MNXM1 + MNXM738702 + MNXM3473 => H2O + MNXM5 + MNXM1633 in the cytosol_3. MNXR94841_c3_r, encoded by HLX45_01400 or HLX45_02140 or HLX45_05525 or HLX45_06820 or HLX45_07510 or HLX45_13045 or HLX45_13260.
- 2 MNXM1 + MNXM738702 + MNXM3287 => H2O + MNXM5 + MNXM4183 in the cytosol_3. MNXR105380_c3_r, encoded by HLX45_01400 or HLX45_02140 or HLX45_05525 or HLX45_06820 or HLX45_07510 or HLX45_13045 or HLX45_13260.
- 2 MNXM1 + MNXM738702 + MNXM730643 => H2O + MNXM5 + MNXM730543 in the cytosol_3. MNXR94929_c3_r, encoded by HLX45_03765 or HLX45_07725 or HLX45_07730 or HLX45_09900 or HLX45_15860.
- MNXM1 + MNXM25 + MNXM731932 => MNXM732923 + MNXM65205 in the cytosol_3. MNXR134493_c3_r, no gene assigned.
- MNXM732923 + MNXM65205 => MNXM1 + MNXM25 + MNXM731932 in the cytosol_3. MNXR134493_c3, encoded by HLX45_02800.
- MNXM1 + MNXM39 + MNXM1102965 => H2O + MNXM1103590 in the cytosol_3. MNXR189541_c3_r, encoded by HLX45_06820 or HLX45_07510.
- H2O + MNXM1103590 => MNXM1 + MNXM39 + MNXM1102965 in the cytosol_3. MNXR189541_c3, encoded by HLX45_06820 or HLX45_07510.
- MNXM1102965 => MNXM4269 in the cytosol_3. MNXR189060_c3, encoded by HLX45_01400 or HLX45_02140 or HLX45_05525 or HLX45_06820 or HLX45_07510 or HLX45_13045 or HLX45_13260.
- MNXM4269 => H2O + MNXM397 in the cytosol_3. MNXR105370_c3, encoded by HLX45_09020.
- H2O + MNXM397 => MNXM1 + MNXM11 + MNXM1107940 in the cytosol_3. MNXR192418_c3, encoded by HLX45_00215.
- H2O + MNXM1107940 => MNXM9 + MNXM730300 in the cytosol_3. MNXR151449_c3, encoded by HLX45_00045.
- MNXM730300 => MNXM734590 + MNXM728662 in the cytosol_3. MNXR151400_c3, encoded by HLX45_08150 or (HLX45_08150 and HLX45_08155).
- MNXM421 + MNXM728662 => H2O + MNXM722728 in the cytosol_3. MNXR140386_c3, encoded by HLX45_05085.
- MNXM3 + MNXM728662 => MNXM1 + MNXM728294 + MNXM727068 in the cytosol_3. MNXR145237_c3, encoded by HLX45_11615.
- 2 MNXM1 + MNXM738702 + MNXM2800 => H2O + MNXM5 + MNXM831 in the cytosol_3. MNXR109317_c3_r, encoded by HLX45_14325.
- MNXM1 + MNXM738702 + MNXM831 => MNXM5 + MNXM1994 in the cytosol_3. MNXR109407_c3_r, encoded by HLX45_02140 or HLX45_06820 or HLX45_07510 or HLX45_13045 or HLX45_13260.
- 2 MNXM1 + MNXM738702 + MNXM3331 => H2O + MNXM5 + MNXM4077 in the cytosol_3. MNXR109459_c3_r, encoded by HLX45_01400 or HLX45_02140 or HLX45_06820 or HLX45_07510 or HLX45_13045 or HLX45_13260.
- 2 MNXM1 + MNXM738702 + MNXM6362 => H2O + MNXM5 + MNXM6361 in the cytosol_3. MNXR109745_c3_r, encoded by HLX45_13265.
- 2 MNXM1 + MNXM738702 + MNXM4661 => H2O + MNXM5 + MNXM4040 in the cytosol_3. MNXR109746_c3_r, encoded by HLX45_09950.
- MNXM1 + MNXM738702 + MNXM936 => MNXM5 + MNXM582 in the cytosol_3. MNXR109861_c3_r, encoded by HLX45_12980.
- MNXM1 + MNXM217 + MNXM1104153 => H2O + MNXM1104184 in the cytosol_3. MNXR190826_c3_r, encoded by HLX45_14860 or HLX45_15770.
- H2O + MNXM1104184 => MNXM1 + MNXM217 + MNXM1104153 in the cytosol_3. MNXR190826_c3, encoded by HLX45_06090.
- MNXM1 + MNXM738702 + MNXM310 => MNXM5 + MNXM732881 in the cytosol_3. MNXR145410_c3_r, encoded by HLX45_07190.
- 2 MNXM1 + MNXM738702 + MNXM726760 => H2O + MNXM5 + MNXM2283 in the cytosol_3. MNXR111077_c3_r, encoded by HLX45_00700.
- MNXM1 + MNXM738702 + MNXM733553 => MNXM5 + MNXM740827 in the cytosol_3. MNXR147860_c3_r, encoded by HLX45_01930.
- MNXM1 + MNXM733114 + MNXM728026 => MNXM1104274 + MNXM735038 in the cytosol_3. MNXR148356_c3_r, encoded by HLX45_04380 or HLX45_09100 or HLX45_15655.
- MNXM1104274 + MNXM735038 => MNXM1 + MNXM733114 + MNXM728026 in the cytosol_3. MNXR148356_c3, encoded by HLX45_04380 or HLX45_09100 or HLX45_15655.
- MNXM1 + MNXM91319 + MNXM741540 => H2O + MNXM740052 in the cytosol_3. MNXR148616_c3_r, encoded by HLX45_11180 and HLX45_13475.
- H2O + MNXM740052 => MNXM1 + MNXM91319 + MNXM741540 in the cytosol_3. MNXR148616_c3, encoded by HLX45_11180 and HLX45_13475.
- 2 MNXM1 + MNXM738702 + MNXM737 => H2O + MNXM5 + MNXM2483 in the cytosol_3. MNXR111261_c3_r, encoded by HLX45_02400.
- H2O + MNXM8 + MNXM2483 => 2 MNXM1 + MNXM10 + MNXM737 in the cytosol_3. MNXR111262_c3, encoded by HLX45_07595.
- MNXM1 + MNXM733032 + MNXM8675 => MNXM7696 + MNXM5258 in the cytosol_3. MNXR136195_c3_r, encoded by HLX45_12010.
- MNXM7696 + MNXM5258 => MNXM1 + MNXM733032 + MNXM8675 in the cytosol_3. MNXR136195_c3, encoded by HLX45_12010.
- MNXM1 + MNXM733032 + MNXM8674 => MNXM5258 + MNXM12742 in the cytosol_3. MNXR136196_c3_r, encoded by HLX45_05170.
- MNXM5258 + MNXM12742 => MNXM1 + MNXM733032 + MNXM8674 in the cytosol_3. MNXR136196_c3, no gene assigned.
- MNXM1 + MNXM733032 + MNXM8673 => MNXM5258 + MNXM12741 in the cytosol_3. MNXR136197_c3_r, encoded by HLX45_05170.
- MNXM5258 + MNXM12741 => MNXM1 + MNXM733032 + MNXM8673 in the cytosol_3. MNXR136197_c3, no gene assigned.
- MNXM1 + MNXM9 + MNXM40333 + MNXM732402 => MNXM3 + MNXM60 + MNXM90987 in the cytosol_3. MNXR148205_c3_r, encoded by HLX45_01240 or HLX45_12265.
- MNXM3 + MNXM548 => MNXM1 + MNXM40333 + MNXM366 in the cytosol_3. MNXR103357_c3, encoded by HLX45_05430.
- 2 MNXM1 + MNXM738702 + MNXM5656 => H2O + MNXM5 + MNXM2968 in the cytosol_3. MNXR111838_c3_r, encoded by HLX45_13265.
- MNXM1 + MNXM12330 + MNXM2917 => H2O + MNXM91637 in the cytosol_3. MNXR101066_c3_r, encoded by HLX45_01400 or HLX45_02140 or HLX45_05525 or HLX45_06820 or HLX45_07510 or HLX45_13045 or HLX45_13260.
- H2O + MNXM91637 => MNXM1 + MNXM12330 + MNXM2917 in the cytosol_3. MNXR101066_c3, encoded by HLX45_01400 or HLX45_02140 or HLX45_05525 or HLX45_06820 or HLX45_07510 or HLX45_13045 or HLX45_13260.
- MNXM1 + MNXM735019 + MNXM9542 => H2O + MNXM4621 in the cytosol_3. MNXR111810_c3_r, encoded by HLX45_12870.
- H2O + MNXM4621 => MNXM1 + MNXM735019 + MNXM9542 in the cytosol_3. MNXR111810_c3, encoded by HLX45_12870.
- MNXM1 + MNXM735019 + MNXM10169 => H2O + MNXM5857 in the cytosol_3. MNXR111813_c3_r, encoded by HLX45_15630.
- H2O + MNXM5857 => MNXM1 + MNXM735019 + MNXM10169 in the cytosol_3. MNXR111813_c3, encoded by HLX45_00780 and HLX45_01320 or HLX45_01400 or HLX45_01425 or HLX45_01700 or HLX45_02140 or HLX45_02800 or HLX45_03765 or HLX45_03845 or HLX45_03930 or HLX45_04325 or HLX45_04475 or HLX45_05355 or HLX45_05525 or HLX45_05745 or HLX45_05895 or HLX45_05900 or HLX45_06345 or HLX45_06465 or HLX45_06470 or HLX45_06600 or HLX45_06820 or HLX45_06825 or HLX45_07510 or HLX45_07520 or HLX45_07725 or HLX45_07730 or HLX45_08570 or HLX45_09640 or HLX45_09900 or HLX45_11800 or HLX45_11985 or HLX45_13045 or HLX45_13260 or HLX45_13765 or HLX45_14715 or HLX45_15110 or HLX45_15280 or HLX45_15510 or HLX45_15860 and HLX45_05855 and HLX45_06980 and HLX45_06985 and HLX45_11530 or HLX45_11535 and HLX45_14625 or HLX45_04685.
- MNXM1 + MNXM2917 + MNXM3668 => H2O + MNXM4044 in the cytosol_3. MNXR101454_c3_r, encoded by HLX45_10530 and HLX45_10535.
- H2O + MNXM4044 => MNXM1 + MNXM2917 + MNXM3668 in the cytosol_3. MNXR101454_c3, encoded by HLX45_00780 and HLX45_01320 or HLX45_01400 or HLX45_01425 or HLX45_01700 or HLX45_02140 or HLX45_02800 or HLX45_03765 or HLX45_03845 or HLX45_03930 or HLX45_04325 or HLX45_04475 or HLX45_05355 or HLX45_05525 or HLX45_05745 or HLX45_05895 or HLX45_05900 or HLX45_06345 or HLX45_06465 or HLX45_06470 or HLX45_06600 or HLX45_06820 or HLX45_06825 or HLX45_07510 or HLX45_07520 or HLX45_07725 or HLX45_07730 or HLX45_08570 or HLX45_09640 or HLX45_09900 or HLX45_11800 or HLX45_11985 or HLX45_13045 or HLX45_13260 or HLX45_13765 or HLX45_14715 or HLX45_15110 or HLX45_15280 or HLX45_15510 or HLX45_15860 and HLX45_05855 and HLX45_06980 and HLX45_06985 and HLX45_11530 or HLX45_11535 and HLX45_14625 or HLX45_04685.
- MNXM1 + MNXM124865 + MNXM1454 => MNXM123 in the cytosol_3. MNXR112153_c3_r, encoded by HLX45_11800.
- H2O + MNXM123 => MNXM1 + MNXM729302 + MNXM159 + MNXM124865 in the cytosol_3. MNXR106902_c3, encoded by HLX45_03765 or HLX45_07730 or HLX45_09900.
- MNXM124865 + MNXM739517 => MNXM26 + MNXM123 in the cytosol_3. MNXR152924_c3, encoded by HLX45_10280.
- MNXM123 + MNXM289 => MNXM738804 + MNXM464 in the cytosol_3. MNXR96250_c3, encoded by HLX45_02390.
- MNXM738804 => MNXM1275 in the cytosol_3. MNXR106628_c3, encoded by HLX45_01745.
- MNXM1275 => MNXM738804 in the cytosol_3. MNXR106628_c3_r, encoded by HLX45_10950 or HLX45_11800.
- MNXM3 + MNXM738804 + MNXM90882 => MNXM1 + MNXM11 + MNXM728294 + MNXM741324 in the cytosol_3. MNXR145600_c3, encoded by HLX45_08395 or HLX45_13365.
- MNXM1 + MNXM276 + MNXM381 => MNXM738804 + MNXM730326 in the cytosol_3. MNXR150354_c3_r, encoded by HLX45_13940.
- MNXM738804 + MNXM730326 => MNXM1 + MNXM276 + MNXM381 in the cytosol_3. MNXR150354_c3, encoded by HLX45_04700.
- MNXM1 + MNXM738702 + MNXM1104491 => MNXM5 + MNXM1105855 in the cytosol_3. MNXR192435_c3_r, encoded by HLX45_01320 or HLX45_07520.
- MNXM1105855 => MNXM1107898 in the cytosol_3. MNXR145972_c3, encoded by HLX45_01135 or HLX45_15280.
- MNXM1107898 + MNXM739946 => MNXM258 + MNXM186 in the cytosol_3. MNXR106812_c3, encoded by HLX45_03035.
- MNXM186 => MNXM901 in the cytosol_3. MNXR103434_c3_r, encoded by HLX45_01890.
- MNXM186 => MNXM145 in the cytosol_3. MNXR104083_c3_r, no gene assigned.
- H2O + MNXM145 => MNXM9 + MNXM735687 in the cytosol_3. MNXR162615_c3, encoded by HLX45_07200.
- MNXM3 + MNXM735687 => MNXM1 + MNXM40333 + MNXM145 in the cytosol_3. MNXR146238_c3, encoded by HLX45_08705.
- MNXM145 => MNXM1 + MNXM39 + MNXM1102295 in the cytosol_3. MNXR190887_c3, encoded by HLX45_13830.
- MNXM737103 + MNXM1102295 => 2 H2O + MNXM1 + MNXM9 + MNXM1107755 in the cytosol_3. MNXR190029_c3, encoded by HLX45_02925 or HLX45_08620.
- MNXM1 + MNXM738702 + MNXM5071 => MNXM5 + MNXM737068 in the cytosol_3. MNXR173195_c3_r, encoded by HLX45_01320 or HLX45_07520.
- MNXM1 + MNXM738702 + MNXM730690 => MNXM5 + MNXM740330 in the cytosol_3. MNXR173234_c3_r, encoded by HLX45_08700.
- MNXM1 + MNXM738702 + MNXM735718 => MNXM5 + MNXM740330 in the cytosol_3. MNXR173235_c3_r, encoded by HLX45_08700.
- MNXM1 + MNXM738702 + MNXM1093495 => MNXM5 + MNXM3963 in the cytosol_3. MNXR173259_c3_r, encoded by HLX45_15110.
- MNXM3963 => MNXM25 + MNXM69 in the cytosol_3. MNXR173102_c3, no gene assigned.
- MNXM25 + MNXM69 => MNXM3963 in the cytosol_3. MNXR173102_c3_r, encoded by HLX45_03180.
- MNXM8 + MNXM3963 => MNXM10 + MNXM20 + MNXM13 in the cytosol_3. MNXR173110_c3, encoded by HLX45_08530 or HLX45_13120.
- MNXM20 + MNXM279 => MNXM741173 + MNXM1887 in the cytosol_3. MNXR107300_c3, encoded by HLX45_11800.
- MNXM741173 + MNXM1887 => MNXM20 + MNXM279 in the cytosol_3. MNXR107300_c3_r, encoded by HLX45_06060.
- MNXM20 + MNXM713 => MNXM741173 + MNXM594 in the cytosol_3. MNXR95161_c3, encoded by HLX45_08710.
- MNXM741173 + MNXM594 => MNXM20 + MNXM713 in the cytosol_3. MNXR95161_c3_r, encoded by HLX45_14455.
- MNXM20 + MNXM1108289 => MNXM741173 + MNXM2484 in the cytosol_3. MNXR147724_c3, encoded by HLX45_09085.
- MNXM741173 + MNXM2484 => MNXM20 + MNXM1108289 in the cytosol_3. MNXR147724_c3_r, encoded by HLX45_09085.
- MNXM20 + MNXM730546 => MNXM741173 + MNXM10318 in the cytosol_3. MNXR151806_c3, encoded by HLX45_08535.
- MNXM741173 + MNXM10318 => MNXM20 + MNXM730546 in the cytosol_3. MNXR151806_c3_r, encoded by HLX45_05800.
- MNXM20 + MNXM1152 => MNXM741173 + MNXM1763 in the cytosol_3. MNXR104477_c3, encoded by HLX45_09895.
- MNXM741173 + MNXM1763 => MNXM20 + MNXM1152 in the cytosol_3. MNXR104477_c3_r, encoded by HLX45_13265.
- MNXM20 + MNXM696 => MNXM741173 + MNXM737312 in the cytosol_3. MNXR149850_c3, encoded by HLX45_11800.
- MNXM8 + MNXM737312 => MNXM10 + MNXM13 + MNXM153 in the cytosol_3. MNXR146103_c3, no gene assigned.
- MNXM1108206 + MNXM737312 => MNXM696 + MNXM46 in the cytosol_3. MNXR147400_c3_r, encoded by HLX45_01320 or HLX45_07520.
- MNXM741173 + MNXM46 => MNXM20 + MNXM1108206 in the cytosol_3. MNXR192556_c3_r, encoded by HLX45_05810.
- MNXM1108206 + MNXM276 => MNXM738804 + MNXM46 in the cytosol_3. MNXR105129_c3, encoded by HLX45_10660.
- MNXM1105762 + MNXM46 => MNXM1 + MNXM1107192 + MNXM1105937 in the cytosol_3. MNXR192647_c3_r, encoded by HLX45_03510.
- MNXM735438 + MNXM1107192 => MNXM732620 + MNXM46 in the cytosol_3. MNXR101715_c3, encoded by HLX45_03845 or HLX45_05355 or HLX45_09880.
- MNXM1107192 + MNXM1106720 => MNXM1137670 + MNXM736965 in the cytosol_3. MNXR148097_c3, encoded by HLX45_02800.
- MNXM1137670 + MNXM736965 => MNXM1107192 + MNXM1106720 in the cytosol_3. MNXR148097_c3_r, no gene assigned.
- MNXM1107192 + MNXM1106720 => MNXM1105026 + MNXM736965 in the cytosol_3. MNXR173330_c3, no gene assigned.
- MNXM3 + MNXM1105026 => MNXM1 + MNXM40333 + MNXM1105856 in the cytosol_3. MNXR107081_c3, encoded by HLX45_01215 or HLX45_01935 or HLX45_07625.
- MNXM1105856 => MNXM1105858 in the cytosol_3. MNXR191107_c3_r, no gene assigned.
- H2O + MNXM1105858 => MNXM9 + MNXM1105941 in the cytosol_3. MNXR180438_c3, encoded by HLX45_11895.
- MNXM9 + MNXM1101283 => MNXM1 + MNXM216 + MNXM1103205 in the cytosol_3. MNXR188678_c3, encoded by HLX45_12665.
- MNXM1 + MNXM738702 + MNXM732880 => MNXM5 + MNXM1255 in the cytosol_3. MNXR116013_c3_r, encoded by HLX45_11050.
- MNXM8 + MNXM1255 => MNXM1 + MNXM10 + MNXM732880 in the cytosol_3. MNXR95714_c3_r, encoded by HLX45_05485.
- MNXM1 + MNXM738702 + MNXM909 => MNXM90191 + MNXM5 in the cytosol_3. MNXR103108_c3_r, encoded by HLX45_01425 or HLX45_01700 or HLX45_06480 or HLX45_09640.
- MNXM90191 => H2O + MNXM821 in the cytosol_3. MNXR94682_c3, encoded by HLX45_11055.
- MNXM90191 + MNXM8 => MNXM1 + MNXM10 + MNXM909 in the cytosol_3. MNXR95713_c3_r, encoded by HLX45_02155.
- MNXM1 + MNXM738702 + MNXM310 => MNXM5 + MNXM909 in the cytosol_3. MNXR101007_c3_r, no gene assigned.
- H2O + MNXM8 + MNXM909 => 2 MNXM1 + MNXM10 + MNXM731834 in the cytosol_3. MNXR101019_c3, encoded by HLX45_01320 or HLX45_07520.
- MNXM1 + MNXM738702 + MNXM936 => MNXM5 + MNXM34979 in the cytosol_3. MNXR173599_c3_r, encoded by HLX45_14455.
- MNXM1 + MNXM738702 + MNXM475 => MNXM5 + MNXM732052 in the cytosol_3. MNXR107151_c3_r, encoded by HLX45_14455.
- MNXM1 + MNXM737787 + MNXM66 => H2O + MNXM741695 in the cytosol_3. MNXR145118_c3_r, encoded by HLX45_12645.
- H2O + MNXM741695 => MNXM1 + MNXM737787 + MNXM66 in the cytosol_3. MNXR145118_c3, encoded by HLX45_04930.
- 3 MNXM1 + 2 MNXM1103715 + 2 MNXM332 + MNXM729102 => 2 MNXM3 + MNXM728243 + 2 MNXM746334 in the cytosol_3. MNXR184496_c3_r, encoded by HLX45_04935.
- MNXM3 + MNXM432 => MNXM40333 + MNXM735047 in the cytosol_3. MNXR96117_c3, encoded by HLX45_07505.
- MNXM40333 + MNXM1101474 => MNXM3 + MNXM1102128 in the cytosol_3. MNXR188501_c3_r, encoded by HLX45_02810.
- 24 MNXM1102128 + MNXM8894 => 24 MNXM1104529 + MNXM5827 in the cytosol_3. MNXR136304_c3_r, encoded by HLX45_04935.
- 24 MNXM1104529 + MNXM5827 => 24 MNXM1102128 + MNXM8894 in the cytosol_3. MNXR136304_c3, encoded by HLX45_08380.
- 24 MNXM1102128 + MNXM8777 => 24 MNXM1104529 + MNXM5797 in the cytosol_3. MNXR136308_c3_r, encoded by HLX45_03450.
- 24 MNXM1104529 + MNXM5797 => 24 MNXM1102128 + MNXM8777 in the cytosol_3. MNXR136308_c3, encoded by HLX45_06040 and HLX45_12970 and HLX45_08895 and HLX45_14965 and HLX45_08890.
- MNXM3 + MNXM1092762 => MNXM1 + MNXM40333 + MNXM1094071 in the cytosol_3. MNXR155567_c3, encoded by HLX45_03095.
- H2O + MNXM1094071 => MNXM9 + MNXM1092762 in the cytosol_3. MNXR160224_c3, no gene assigned.
- MNXM9 + MNXM730841 => MNXM1 + MNXM1103205 + MNXM1094080 in the cytosol_3. MNXR107431_c3, encoded by HLX45_08850.
- MNXM1 + MNXM26 + MNXM319 => MNXM738068 + MNXM739517 in the cytosol_3. MNXR152931_c3_r, encoded by HLX45_10565 or HLX45_10565.
- MNXM738068 + MNXM1103718 + MNXM735771 => MNXM1 + MNXM11 + MNXM1103302 + MNXM730898 in the cytosol_3. MNXR188696_c3, encoded by HLX45_05100.
- MNXM738068 + MNXM820 => MNXM1 + MNXM25 + MNXM319 in the cytosol_3. MNXR104380_c3, encoded by HLX45_07725.
- H2O + MNXM319 => MNXM729302 + MNXM159 + MNXM738068 in the cytosol_3. MNXR97012_c3, encoded by HLX45_07125 or HLX45_09415 or HLX45_13215.
- H2O + MNXM738068 => MNXM23 + MNXM1 + MNXM729302 + MNXM124865 in the cytosol_3. MNXR96994_c3, encoded by HLX45_02250 or HLX45_08530 or HLX45_13120.
- MNXM124865 + MNXM820 => MNXM25 + MNXM123 in the cytosol_3. MNXR104382_c3, encoded by HLX45_03765.
- MNXM123 + MNXM726753 => MNXM1 + 2 MNXM738804 in the cytosol_3. MNXR145178_c3, encoded by HLX45_00040 and HLX45_01555 or HLX45_04390 or HLX45_09090 and HLX45_09095.
- MNXM738804 => MNXM652 + MNXM1454 in the cytosol_3. MNXR112155_c3, no gene assigned.
- H2O + MNXM1454 => MNXM729302 + MNXM159 in the cytosol_3. MNXR112157_c3, encoded by HLX45_06620 or HLX45_15215 and HLX45_15220.
- MNXM652 + MNXM1454 => MNXM738804 in the cytosol_3. MNXR112155_c3_r, encoded by HLX45_07255.
- H2O + MNXM738804 + MNXM729079 => MNXM741334 + MNXM1106044 in the cytosol_3. MNXR145593_c3, encoded by HLX45_14715.
- MNXM741334 + MNXM1106044 => H2O + MNXM738804 + MNXM729079 in the cytosol_3. MNXR145593_c3_r, encoded by HLX45_00430.
- H2O + MNXM729079 + MNXM732587 => MNXM741334 + MNXM735705 in the cytosol_3. MNXR148640_c3, encoded by HLX45_03225 or HLX45_06045 or HLX45_07255.
- MNXM741334 + MNXM735705 => H2O + MNXM729079 + MNXM732587 in the cytosol_3. MNXR148640_c3_r, encoded by HLX45_03510.
- H2O + MNXM738804 + MNXM729079 => MNXM741334 + MNXM2245 in the cytosol_3. MNXR151718_c3, encoded by HLX45_13900 or HLX45_13895.
- MNXM741334 + MNXM2245 => H2O + MNXM729076 + MNXM738804 in the cytosol_3. MNXR151715_c3, encoded by HLX45_12645.
- MNXM29 + MNXM738804 => H2O + MNXM1093061 in the cytosol_3. MNXR154657_c3_r, no gene assigned.
- H2O + MNXM1093061 => MNXM29 + MNXM738804 in the cytosol_3. MNXR154657_c3, encoded by HLX45_07010 or HLX45_07215.
- MNXM37 + MNXM29 => H2O + MNXM1093059 in the cytosol_3. MNXR154653_c3_r, encoded by HLX45_02925.
- H2O + MNXM1093059 => MNXM37 + MNXM29 in the cytosol_3. MNXR154653_c3, encoded by HLX45_02925.
- MNXM741173 + MNXM29 => H2O + MNXM8667 in the cytosol_3. MNXR137140_c3_r, encoded by HLX45_07670.